Heavy Metal Tolerance in an organism or community that the file does not name
Subsystem of YT_bin_39_pep (JianfengLiu1/Biohydrogen_GEMs_iMeta), a genome-scale metabolic model of an organism or community that the file does not name. It holds 5 reactions and 2 genes.
The model file names no subsystems; reactions are grouped by the subsystem or pathway that their identifiers have in BiGG, VMH, KEGG or MetaCyc, so a group may be only a fragment of its pathway.

1. Arsenite transporter via proton antiport  periplasm (ASO3t2pp)
   Arsenite [cytosol] + H+ [periplasm] => Arsenite [periplasm] + H+ [cytosol]
   Genes: YT_bin_39_GM001173

2. Cadmium  Cd2  transport out via proton antiport  cytosolexternal (CD2t5)
   Cadmium [cytosol] + H+ [periplasm] => Cadmium [extracellular space] + H+ [cytosol]
   Genes: YT_bin_39_GM000605

3. Cadmium  Cd2  transport out via proton antiport  periplasmexternal (CD2t6)
   Cadmium [periplasm] + H+ [periplasm] => Cadmium [extracellular space] + H+ [cytosol]
   Genes: YT_bin_39_GM000605

4. Zinc  Zn2  transport out via proton antiport  cytosolexternal (ZN2t5)
   H+ [periplasm] + Zinc [cytosol] => H+ [cytosol] + Zinc [extracellular space]
   Genes: YT_bin_39_GM000605

5. Zinc  Zn2  transport out via proton antiport  periplasmexternal (ZN2t6)
   H+ [periplasm] + Zinc [periplasm] => H+ [cytosol] + Zinc [extracellular space]
   Genes: YT_bin_39_GM000605

Genes: YT_bin_39_GM001173, YT_bin_39_GM000605